Pathway: Amino sugar and nucleotide sugar metabolism - Bacillus sp. R45
KEGG pathway bacx00520
Organism: Bacillus sp. R45 (Prokaryotes > Bacteria > Bacilli > Bacillus)
Projected from a reference pathway through KEGG orthologs, so not all of it need apply to this organism.
Only part of this genome's gene assignments is listed here.
Class: Metabolism > Glycan biosynthesis and metabolism

UDP-GlcNAc biosynthesis, prokaryotes, Fru-6P => UDP-GlcNAc (module M00909, complete in this genome)
1. D-Fructose 6-phosphate => D-Glucosamine 6-phosphate. L-Glutamine + D-Fructose 6-phosphate <=> L-Glutamate + D-Glucosamine 6-phosphate (R00768, EC 2.6.1.16). Catalysed by glutamine---fructose-6-phosphate transaminase (isomerizing): glmS (L3V45_01145).
2. D-Glucosamine 6-phosphate <=> alpha-D-Glucosamine 1-phosphate. Reaction R02060.
3. alpha-D-Glucosamine 1-phosphate => N-Acetyl-alpha-D-glucosamine 1-phosphate. Acetyl-CoA + alpha-D-Glucosamine 1-phosphate <=> CoA + N-Acetyl-alpha-D-glucosamine 1-phosphate (R05332, EC 2.3.1.157). Catalysed by bifunctional UDP-N-acetylglucosamine pyrophosphorylase / glucosamine-1-phosphate N-acetyltransferase: glmU (L3V45_00315).
4. N-Acetyl-alpha-D-glucosamine 1-phosphate => UDP-N-acetyl-alpha-D-glucosamine. UTP + N-Acetyl-alpha-D-glucosamine 1-phosphate <=> Diphosphate + UDP-N-acetyl-alpha-D-glucosamine (R00416, EC 2.7.7.23). Catalysed by bifunctional UDP-N-acetylglucosamine pyrophosphorylase / glucosamine-1-phosphate N-acetyltransferase: glmU.

Further reactions
- UDP-glucose <=> UDP-alpha-D-galactose (R00291, EC 5.1.3.2). Catalysed by UDP-glucose 4-epimerase: galE (L3V45_05940), galE (L3V45_18515).
- N-Acetyl-D-glucosamine => N-Acetyl-D-glucosamine 6-phosphate. Protein N(pi)-phospho-L-histidine + N-Acetyl-D-glucosamine <=> Protein histidine + N-Acetyl-D-glucosamine 6-phosphate (R05199, EC 2.7.1.193). Catalysed by N-acetylglucosamine PTS system EIICBA or EIICB component: nagE (L3V45_03835).
- Chitosan => D-Glucosaminide. Chitosan + H2O <=> D-Glucosaminide + Chitosan (R02833, EC 3.2.1.132). Catalysed by chitosanase: csn (L3V45_15390).
- D-Glucose => alpha-D-Glucose 6-phosphate. Protein N(pi)-phospho-L-histidine + D-Glucose <=> Protein histidine + alpha-D-Glucose 6-phosphate (R02738, EC 2.7.1.199). Catalysed by glucose PTS system EIICBA or EIICB component: ptsG (L3V45_06835).

Modules complete in this genome
- UDP-GlcNAc biosynthesis, prokaryotes, Fru-6P => UDP-GlcNAc (M00909)
- UDP-MurNAc biosynthesis, Fru-6P => UDP-MurNAc (M00995)
